Glycerophospholipid metabolism in an organism or community that the file does not name
Subsystem of Bacteroidota (hariszaf/metabolic_toy_model), a genome-scale metabolic model of an organism or community that the file does not name. It holds 4 reactions and 3 genes.
The model file names no subsystems; reactions are grouped by the subsystem or pathway that their identifiers have in BiGG, VMH, KEGG or MetaCyc, so a group may be only a fragment of its pathway.

reaction | equation | compartment | EC | gene rule | PMID
rxn00758_c0: sn-Glycero-3-phosphocholine glycerophosphohydrolase | H2O + Glycerophosphocholine → H+ + Glycerol-3-phosphate + Choline | cytosol | 3.1.4.2, 3.1.4.46 | ENSB:fXbkqV2-e8YBsNE or ENSB:dr-jCfpsFa78X44 | -
rxn00612_c0: sn-Glycerol-3-phosphate:NADP+ 2-oxidoreductase | NADP + Glycerol-3-phosphate ⇌ NADPH + H+ + Glycerone-phosphate | cytosol | 1.1.1.94 | ENSB:9tE7KMBsqpr3tT4 | -
rxn00611_c0: sn-Glycerol-3-phosphate:NAD+ 2-oxidoreductase | NAD + Glycerol-3-phosphate ⇌ NADH + H+ + Glycerone-phosphate | cytosol | 1.1.1.8, 1.1.1.94 | ENSB:9tE7KMBsqpr3tT4 | -
rxn01073_c0: sn-Glycero-3-phosphoethanolamine glycerophosphohydrolase | H2O + Glycerophosphoethanolamine → H+ + Glycerol-3-phosphate + Aminoethanol | cytosol | 3.1.4.2, 3.1.4.46 | ENSB:fXbkqV2-e8YBsNE or ENSB:dr-jCfpsFa78X44 | -